Pathway: Galactose metabolism - Shewanella baltica OS155
KEGG pathway sbl00052
Organism: Shewanella baltica OS155 (Prokaryotes > Bacteria > other Gammaproteobacteria > Shewanella)
Genes are placed on KEGG's reference pathway by orthology. The organism may not use every step.
Class: Metabolism > Carbohydrate metabolism

Galactose degradation, Leloir pathway, galactose => alpha-D-glucose-1P (module M00632, partly present):
1. D-Galactose <=> alpha-D-Galactose (R10619, EC 5.1.3.3). Catalysed by aldose 1-epimerase: Sbal_3729.
2. alpha-D-Galactose => alpha-D-Galactose 1-phosphate. ATP + alpha-D-Galactose <=> ADP + alpha-D-Galactose 1-phosphate (R01092, EC 2.7.1.6). Catalysed by galactokinase: Sbal_3728.
3. alpha-D-Galactose 1-phosphate + UDP-glucose <=> UDP-alpha-D-galactose + D-Glucose 1-phosphate. Reaction R00955. No gene is listed for this step.
4. UDP-alpha-D-galactose <=> UDP-glucose. UDP-glucose <=> UDP-alpha-D-galactose (R00291, EC 5.1.3.2). Catalysed by UDP-glucose 4-epimerase: Sbal_1482.

Further reactions:
* alpha-D-Glucose <=> alpha-D-Glucose 6-phosphate. ATP + alpha-D-Glucose <=> ADP + alpha-D-Glucose 6-phosphate (R01786, EC 2.7.1.2). Catalysed by glucokinase: Sbal_1406.
* Sucrose => D-Glucose + D-Fructose. Sucrose + H2O <=> D-Fructose + D-Glucose (R00801, EC 3.2.1.20). Catalysed by alpha-glucosidase: Sbal_2287, Sbal_2329, Sbal_4573.
* D-Glucose 1-phosphate <=> UDP-glucose. UTP + D-Glucose 1-phosphate <=> Diphosphate + UDP-glucose (R00289, EC 2.7.7.9). Catalysed by UTP--glucose-1-phosphate uridylyltransferase: Sbal_1483.
* D-Glucose 1-phosphate <=> alpha-D-Glucose 6-phosphate (R00959, EC 5.4.2.2). Catalysed by phosphoglucomutase: Sbal_2225, Sbal_4511.
